One subsystem of AGORA2 Bifidobacterium animalis subsp lactis BS 01, a genome-scale metabolic model of Bifidobacterium animalis subsp lactis BS 01, version 2.01: 26 reactions and 19 genes.

1. 1,4-beta-D-Glucan glucohydrolase
   Celloheptaose + H2O <-> Cellohexaose + D-glucose  (cytosol)
   Genes: WP_004219151.1 or WP_014482476.1

2. 1,4-beta-D-Glucan glucohydrolase
   Cellohexaose + H2O <-> Cellopentaose + D-glucose  (cytosol)
   Genes: WP_004219151.1 or WP_014482476.1

3. 1,4-beta-D-Glucan glucohydrolase
   Cellopentaose + H2O <-> Cellotetraose + D-glucose  (cytosol)
   Genes: WP_004219151.1 or WP_014482476.1

4. 1,4-beta-D-Glucan glucohydrolase
   Cellotetraose + H2O <-> Cellotriose + D-glucose  (cytosol)
   Genes: WP_004219151.1 or WP_014482476.1

5. Cellotriose glucohydrolase
   Cellotriose + H2O <-> cellobiose + D-glucose  (cytosol)
   Genes: WP_004219151.1 or WP_014482476.1

6. 1,4-beta-D-Glucan glucohydrolase, EC 3.2.1.21
   cellobiose + H2O -> 2 D-glucose  (cytosol)
   Genes: (WP_004218448.1 or FEM_RS00965 or FEM_RS00440) or FEM_RS00970 or (WP_014482476.1 or WP_004219151.1)
   MetaNetX MNXR6106

7. D Glucose 1 phosphate D glucose 1 phosphate 6 phosphotransferase
   2 D-Glucose 1-phosphate + H+ <-> Alpha-D-Glucose 1,6-bisphosphate + D-glucose  (cytosol)
   Genes: WP_004218677.1
   MetaNetX MNXR93696

8. beta-glucosidase (methyl-alpha-D-glucoside), EC 3.2.1.21
   H2O + alpha-Methyl-D-glucoside <-> D-glucose + methanol  (cytosol)
   Genes: WP_004218448.1 or FEM_RS00965 or FEM_RS00440
   MetaNetX MNXR94312

9. beta-glucosidase, EC 3.2.1.21
   H2O + beta-Methylglucoside <-> D-glucose + methanol  (cytosol)
   Genes: WP_004218448.1 or FEM_RS00965 or FEM_RS00440
   MetaNetX MNXR94313

10. Maltose phosphorylase, EC 2.4.1.8
   Maltose + phosphate <-> beta D-Glucose 1-phosphate + D-glucose  (cytosol)
   Genes: WP_004218287.1
   MetaNetX MNXR93724

11. Sucrose:sucrose 1F-beta-D-fructosyltransferase
   2 Sucrose <-> 1F-beta-D-Fructosylsucrose + D-glucose  (cytosol)
   Genes: FEM_RS01625 or WP_004268391.1

12. Maltodextrin glucosidase (dextrin), EC 3.2.1.20
   Dextrin + 5 H2O -> 6 D-glucose  (cytosol)
   Genes: FEM_RS00030
   MetaNetX MNXR94314

13. glycogen phosphorylase
   Glycogen + phosphate -> D-Glucose 1-phosphate  (cytosol)
   Genes: FEM_RS00585 or WP_004218359.1
   MetaNetX MNXR93939

14. Isomaltose 6-alpha-D-glucanohydrolase, EC 3.2.1.10
   H2O + Isomaltose, Brachiose -> 2 D-glucose  (cytosol)
   Genes: FEM_RS00030
   MetaNetX MNXR93734

15. trehalose-phosphatase, EC 3.1.3.12
   H2O + alpha,alpha-Trehalose 6-phosphate -> phosphate + Trehalose  (cytosol)
   Genes: WP_004218376.1
   MetaNetX MNXR5121

16. maltose trehalose isomerase, EC 5.4.99.16
   Trehalose <-> Maltose  (cytosol)
   Genes: FEM_RS07940
   MetaNetX MNXR3648

17. Amylomaltase (maltotriose), EC 2.4.1.25
   Maltose + maltotriose -> D-glucose + Maltotetraose  (cytosol)
   Genes: FEM_RS02070 or FEM_RS07945
   MetaNetX MNXR94163

18. Amylomaltase (maltotetraose), EC 2.4.1.25
   Maltose + Maltotetraose -> D-glucose + maltopentaose  (cytosol)
   Genes: FEM_RS02070 or FEM_RS07945
   MetaNetX MNXR94164

19. Amylomaltase (maltopentaose), EC 2.4.1.25
   Maltose + maltopentaose -> D-glucose + Maltohexaose  (cytosol)
   Genes: FEM_RS07945 or FEM_RS02070
   MetaNetX MNXR94165

20. Amylomaltase (maltohexaose), EC 2.4.1.25
   Maltose + Maltohexaose -> D-glucose + maltoheptaose  (cytosol)
   Genes: FEM_RS07945 or FEM_RS02070
   MetaNetX MNXR94166

21. Maltodextrin glucosidase (maltoheptaose), EC 3.2.1.1
   H2O + maltoheptaose -> D-glucose + Maltohexaose  (cytosol)
   Genes: FEM_RS00030
   MetaNetX MNXR94230

22. Maltodextrin glucosidase (maltohexaose), EC 3.2.1.1
   H2O + Maltohexaose -> D-glucose + maltopentaose  (cytosol)
   Genes: FEM_RS00030
   MetaNetX MNXR94229

23. Maltodextrin glucosidase (maltopentaose), EC 3.2.1.1
   H2O + maltopentaose -> D-glucose + Maltotetraose  (cytosol)
   Genes: FEM_RS00030
   MetaNetX MNXR93798

24. Maltodextrin glucosidase (maltotetraose), EC 3.2.1.1
   H2O + Maltotetraose -> D-glucose + maltotriose  (cytosol)
   Genes: FEM_RS00030
   MetaNetX MNXR94228

25. Maltodextrin Glucosidase (Maltotriose), EC 3.2.1.20
   H2O + maltotriose -> D-glucose + Maltose  (cytosol)
   Genes: FEM_RS00030
   MetaNetX MNXR101619

26. Alpha-Glucosidase, EC 3.2.1.20
   H2O + Maltose -> 2 D-glucose  (cytosol)
   Genes: FEM_RS00030 or (FEM_RS07975 or FEM_RS05810)
   KEGG R00028; MetaNetX MNXR101350

Genes: WP_004219151.1, WP_014482476.1, FEM_RS02070, FEM_RS07945, WP_004218448.1, FEM_RS00965, FEM_RS00440, FEM_RS00970, FEM_RS00030, WP_004218677.1, FEM_RS00585, WP_004218359.1, FEM_RS07975, FEM_RS05810, WP_004218287.1, FEM_RS07940, FEM_RS01625, WP_004268391.1, WP_004218376.1

Subsystem: Starch and sucrose metabolism